A KEGG organism pathway
Organism: Thermatribacter velox (Prokaryotes > Bacteria > Atribacterota > Thermatribacter)
Derived from the reference map by orthology, which does not show that the pathway is active here.
Only part of this genome's gene assignments is listed here.

[Reaction sequence 1]
1) Pyruvate <=> (S)-2-Acetolactate. (S)-2-Acetolactate + CO2 <=> 2 Pyruvate (R00226, EC 2.2.1.6). Catalysed by acetolactate synthase I/II/III large subunit: ilvB (QBE54_10010); acetolactate synthase I/III small subunit: ilvN (QBE54_10015).
2) (S)-2-Acetolactate <=> 3-Hydroxy-3-methyl-2-oxobutanoic acid (R05071, EC 1.1.1.86). Catalysed by ketol-acid reductoisomerase: ilvC (QBE54_10020).
3) 3-Hydroxy-3-methyl-2-oxobutanoic acid <=> (R)-2,3-Dihydroxy-3-methylbutanoate. (R)-2,3-Dihydroxy-3-methylbutanoate + NADP+ <=> 3-Hydroxy-3-methyl-2-oxobutanoic acid + NADPH + H+ (R04440, EC 1.1.1.86). Catalysed by ketol-acid reductoisomerase: ilvC.
  Alternative to steps 2-3: (S)-2-Acetolactate => (R)-2,3-Dihydroxy-3-methylbutanoate. (R)-2,3-Dihydroxy-3-methylbutanoate + NADP+ <=> (S)-2-Acetolactate + NADPH + H+ (R04439, EC 1.1.1.86). Catalysed by ketol-acid reductoisomerase: ilvC.
4) (R)-2,3-Dihydroxy-3-methylbutanoate <=> 3-Methyl-2-oxobutanoic acid. (R)-2,3-Dihydroxy-3-methylbutanoate <=> 3-Methyl-2-oxobutanoic acid + H2O (R04441, EC 4.2.1.9). Catalysed by dihydroxy-acid dehydratase: ilvD (QBE54_10005).
5) 3-Methyl-2-oxobutanoic acid <=> L-Valine. L-Valine + 2-Oxoglutarate <=> 3-Methyl-2-oxobutanoic acid + L-Glutamate (R01214, EC 2.6.1.42). Catalysed by branched-chain amino acid aminotransferase: ilvE (QBE54_08615).
6) New starting compound: 2-Oxobutanoate <=> (S)-2-Aceto-2-hydroxybutanoate. Pyruvate + 2-Oxobutanoate <=> (S)-2-Aceto-2-hydroxybutanoate + CO2 (R08648, EC 2.2.1.6). Catalysed by acetolactate synthase I/II/III large subunit: ilvB; acetolactate synthase I/III small subunit: ilvN.
7) (S)-2-Aceto-2-hydroxybutanoate <=> (R)-3-Hydroxy-3-methyl-2-oxopentanoate (R05069, EC 1.1.1.86). Catalysed by ketol-acid reductoisomerase: ilvC.
8) (R)-3-Hydroxy-3-methyl-2-oxopentanoate <=> (R)-2,3-Dihydroxy-3-methylpentanoate. (R)-2,3-Dihydroxy-3-methylpentanoate + NADP+ <=> (R)-3-Hydroxy-3-methyl-2-oxopentanoate + NADPH + H+ (R05068, EC 1.1.1.86). Catalysed by ketol-acid reductoisomerase: ilvC.
9) (R)-2,3-Dihydroxy-3-methylpentanoate <=> (S)-3-Methyl-2-oxopentanoic acid. (R)-2,3-Dihydroxy-3-methylpentanoate <=> (S)-3-Methyl-2-oxopentanoic acid + H2O (R05070, EC 4.2.1.9). Catalysed by dihydroxy-acid dehydratase: ilvD.
10) (S)-3-Methyl-2-oxopentanoic acid <=> L-Isoleucine. L-Isoleucine + 2-Oxoglutarate <=> (S)-3-Methyl-2-oxopentanoic acid + L-Glutamate (R02199, EC 2.6.1.42). Catalysed by branched-chain amino acid aminotransferase: ilvE.

[Reaction sequence 2 (genes listed for only part of it)]
1) 5-Phospho-alpha-D-ribose 1-diphosphate <=> 1-(5-Phospho-D-ribosyl)-ATP. 1-(5-Phospho-D-ribosyl)-ATP + Diphosphate <=> ATP + 5-Phospho-alpha-D-ribose 1-diphosphate (R01071, EC 2.4.2.17). Catalysed by ATP phosphoribosyltransferase: hisG (QBE54_11130); ATP phosphoribosyltransferase regulatory subunit: hisZ (QBE54_11125).
2) 1-(5-Phospho-D-ribosyl)-ATP <=> Phosphoribosyl-AMP. 1-(5-Phospho-D-ribosyl)-ATP + H2O <=> Phosphoribosyl-AMP + Diphosphate (R04035, EC 3.6.1.31). Catalysed by phosphoribosyl-AMP cyclohydrolase / phosphoribosyl-ATP pyrophosphohydrolase: hisIE (QBE54_03730).
3) Phosphoribosyl-AMP <=> 5-(5-Phospho-D-ribosylaminoformimino)-1-(5-phosphoribosyl)-imidazole-4-carboxamide. Phosphoribosyl-AMP + H2O <=> 5-(5-Phospho-D-ribosylaminoformimino)-1-(5-phosphoribosyl)-imidazole-4-carboxamide (R04037, EC 3.5.4.19). Catalysed by phosphoribosyl-AMP cyclohydrolase / phosphoribosyl-ATP pyrophosphohydrolase: hisIE.
4) 5-(5-Phospho-D-ribosylaminoformimino)-1-(5-phosphoribosyl)-imidazole-4-carboxamide <=> N-(5'-Phospho-D-1'-ribulosylformimino)-5-amino-1-(5''-phospho-D-ribosyl)-4-imidazolecarboxamide (R04640, EC 5.3.1.16). Catalysed by phosphoribosylformimino-5-aminoimidazole carboxamide ribotide isomerase: hisA (QBE54_03740).
5) N-(5'-Phospho-D-1'-ribulosylformimino)-5-amino-1-(5''-phospho-D-ribosyl)-4-imidazolecarboxamide <=> D-erythro-1-(Imidazol-4-yl)glycerol 3-phosphate. N-(5'-Phospho-D-1'-ribulosylformimino)-5-amino-1-(5''-phospho-D-ribosyl)-4-imidazolecarboxamide + L-Glutamine <=> D-erythro-1-(Imidazol-4-yl)glycerol 3-phosphate + 1-(5'-Phosphoribosyl)-5-amino-4-imidazolecarboxamide + L-Glutamate (R04558, EC 4.3.2.10). Catalysed by imidazole glycerol-phosphate synthase subunit HisF: hisF (QBE54_03735); imidazole glycerol-phosphate synthase subunit HisH: hisH (QBE54_03745).
6) D-erythro-1-(Imidazol-4-yl)glycerol 3-phosphate <=> 3-(Imidazol-4-yl)-2-oxopropyl phosphate. D-erythro-1-(Imidazol-4-yl)glycerol 3-phosphate <=> 3-(Imidazol-4-yl)-2-oxopropyl phosphate + H2O (R03457, EC 4.2.1.19). Catalysed by imidazoleglycerol-phosphate dehydratase: hisB (QBE54_03750).
7) 3-(Imidazol-4-yl)-2-oxopropyl phosphate <=> L-Histidinol phosphate. L-Histidinol phosphate + 2-Oxoglutarate <=> 3-(Imidazol-4-yl)-2-oxopropyl phosphate + L-Glutamate (R03243, EC 2.6.1.9). Catalysed by histidinol-phosphate aminotransferase: hisC (QBE54_05945).
8) L-Histidinol phosphate <=> L-Histidinol. Reaction R03013.
9) L-Histidinol <=> L-Histidinal. L-Histidinol + NAD+ <=> L-Histidinal + NADH + H+ (R03012, EC 1.1.1.23). Catalysed by histidinol dehydrogenase: hisD (QBE54_11135).
10) L-Histidinal <=> L-Histidine. L-Histidinal + H2O + NAD+ <=> L-Histidine + NADH + H+ (R01163, EC 1.1.1.23). Catalysed by histidinol dehydrogenase: hisD.

[Reaction sequence 3 (genes listed for only part of it)]
1) L-Aspartate <=> 4-Phospho-L-aspartate. Reaction R00480.
2) 4-Phospho-L-aspartate <=> L-Aspartate 4-semialdehyde. L-Aspartate 4-semialdehyde + Orthophosphate + NADP+ <=> 4-Phospho-L-aspartate + NADPH + H+ (R02291, EC 1.2.1.11). Catalysed by aspartate-semialdehyde dehydrogenase: QBE54_05975.
3) L-Aspartate 4-semialdehyde <=> (2S,4S)-4-Hydroxy-2,3,4,5-tetrahydrodipicolinate. Reaction R10147.
4) (2S,4S)-4-Hydroxy-2,3,4,5-tetrahydrodipicolinate <=> 2,3,4,5-Tetrahydrodipicolinate. 2,3,4,5-Tetrahydrodipicolinate + NAD+ + H2O <=> (2S,4S)-4-Hydroxy-2,3,4,5-tetrahydrodipicolinate + NADH + H+ (R04198, EC 1.17.1.8). Catalysed by 4-hydroxy-tetrahydrodipicolinate reductase: dapB (QBE54_04430). Alternatively: 2,3,4,5-Tetrahydrodipicolinate + NADP+ + H2O <=> (2S,4S)-4-Hydroxy-2,3,4,5-tetrahydrodipicolinate + NADPH + H+ (R04199, EC 1.17.1.8). Catalysed by 4-hydroxy-tetrahydrodipicolinate reductase: dapB.
5) 2,3,4,5-Tetrahydrodipicolinate <=> LL-2,6-Diaminoheptanedioate. Reaction R07613.
6) LL-2,6-Diaminoheptanedioate <=> meso-2,6-Diaminoheptanedioate (R02735, EC 5.1.1.7). Catalysed by diaminopimelate epimerase: dapF (QBE54_04435).
7) meso-2,6-Diaminoheptanedioate <=> L-Lysine. meso-2,6-Diaminoheptanedioate <=> L-Lysine + CO2 (R00451, EC 4.1.1.20). Catalysed by diaminopimelate decarboxylase: lysA (QBE54_04425).

[Reaction sequence 4 (genes listed for only part of it)]
1) Phosphoenolpyruvate + D-Erythrose 4-phosphate <=> 2-Dehydro-3-deoxy-D-arabino-heptonate 7-phosphate. Phosphoenolpyruvate + D-Erythrose 4-phosphate + H2O <=> 2-Dehydro-3-deoxy-D-arabino-heptonate 7-phosphate + Orthophosphate (R01826, EC 2.5.1.54). Catalysed by 3-deoxy-7-phosphoheptulonate synthase: aroF (QBE54_02470), aroF (QBE54_03310).
2) 2-Dehydro-3-deoxy-D-arabino-heptonate 7-phosphate <=> 3-Dehydroquinate. 2-Dehydro-3-deoxy-D-arabino-heptonate 7-phosphate <=> 3-Dehydroquinate + Orthophosphate (R03083, EC 4.2.3.4). Catalysed by 3-dehydroquinate synthase: aroB (QBE54_07005).
3) 3-Dehydroquinate <=> 3-Dehydroshikimate. 3-Dehydroquinate <=> 3-Dehydroshikimate + H2O (R03084, EC 4.2.1.10). Catalysed by 3-dehydroquinate dehydratase II: aroQ (QBE54_07000).
4) 3-Dehydroshikimate <=> Shikimate. Reaction R02413.
5) Shikimate <=> Shikimate 3-phosphate. Reaction R02412.
6) Shikimate 3-phosphate <=> 5-O-(1-Carboxyvinyl)-3-phosphoshikimate. Phosphoenolpyruvate + Shikimate 3-phosphate <=> Orthophosphate + 5-O-(1-Carboxyvinyl)-3-phosphoshikimate (R03460, EC 2.5.1.19). Catalysed by 3-phosphoshikimate 1-carboxyvinyltransferase: aroA (QBE54_06870).
7) 5-O-(1-Carboxyvinyl)-3-phosphoshikimate <=> Chorismate. 5-O-(1-Carboxyvinyl)-3-phosphoshikimate <=> Chorismate + Orthophosphate (R01714, EC 4.2.3.5). Catalysed by chorismate synthase: aroC (QBE54_03325).

[Reaction sequence 5]
1) D-Glucose 1-phosphate <=> dTDP-glucose. dTTP + D-Glucose 1-phosphate <=> Diphosphate + dTDP-glucose (R02328, EC 2.7.7.24). Catalysed by glucose-1-phosphate thymidylyltransferase: rfbA (QBE54_00800).
2) dTDP-glucose <=> dTDP-4-oxo-6-deoxy-D-glucose. dTDP-glucose <=> dTDP-4-oxo-6-deoxy-D-glucose + H2O (R06513, EC 4.2.1.46). Catalysed by dTDP-glucose 4,6-dehydratase: rfbB (QBE54_00785).
3) dTDP-4-oxo-6-deoxy-D-glucose <=> dTDP-4-dehydro-beta-L-rhamnose (R06514, EC 5.1.3.13). Catalysed by dTDP-4-dehydrorhamnose 3,5-epimerase: rfbC (QBE54_00795).
4) dTDP-4-dehydro-beta-L-rhamnose <=> dTDP-L-rhamnose. dTDP-L-rhamnose + NADP+ <=> dTDP-4-dehydro-beta-L-rhamnose + NADPH + H+ (R02777, EC 1.1.1.133). Catalysed by dTDP-4-dehydrorhamnose reductase: rfbD (QBE54_00790).

[Reaction sequence 6 (genes listed for only part of it)]
1) 3-Methyl-2-oxobutanoic acid + Acetyl-CoA <=> alpha-Isopropylmalate. alpha-Isopropylmalate + CoA <=> Acetyl-CoA + 3-Methyl-2-oxobutanoic acid + H2O (R01213, EC 2.3.3.13). Catalysed by 2-isopropylmalate synthase: cimA (QBE54_03920).
2) alpha-Isopropylmalate <=> (2R,3S)-3-Isopropylmalate. alpha-Isopropylmalate <=> 2-Isopropylmaleate + H2O (R03968, EC 4.2.1.33). Catalysed by 3-isopropylmalate/(R)-2-methylmalate dehydratase small subunit: QBE54_10035. Then: (2R,3S)-3-Isopropylmalate <=> 2-Isopropylmaleate + H2O (R04001, EC 4.2.1.33). Catalysed by 3-isopropylmalate/(R)-2-methylmalate dehydratase small subunit: QBE54_10035.
3) (2R,3S)-3-Isopropylmalate => 4-Methyl-2-oxopentanoate. Reaction R04426 then R01652.

[Reaction sequence 7 (genes listed for only part of it)]
1) D-Glyceraldehyde 3-phosphate + Pyruvate <=> 1-Deoxy-D-xylulose 5-phosphate. Reaction R05636.
2) 1-Deoxy-D-xylulose 5-phosphate <=> 2-C-Methyl-D-erythritol 4-phosphate. Reaction R05688.
3) 2-C-Methyl-D-erythritol 4-phosphate <=> 4-(Cytidine 5'-diphospho)-2-C-methyl-D-erythritol. 2-C-Methyl-D-erythritol 4-phosphate + CTP <=> 4-(Cytidine 5'-diphospho)-2-C-methyl-D-erythritol + Diphosphate (R05633, EC 2.7.7.60). Catalysed by 2-C-methyl-D-erythritol 4-phosphate cytidylyltransferase: ispD (QBE54_03635).
4) 4-(Cytidine 5'-diphospho)-2-C-methyl-D-erythritol <=> 2-Phospho-4-(cytidine 5'-diphospho)-2-C-methyl-D-erythritol. 4-(Cytidine 5'-diphospho)-2-C-methyl-D-erythritol + ATP <=> 2-Phospho-4-(cytidine 5'-diphospho)-2-C-methyl-D-erythritol + ADP (R05634, EC 2.7.1.148). Catalysed by 4-diphosphocytidyl-2-C-methyl-D-erythritol kinase: ispE (QBE54_04515).
5) 2-Phospho-4-(cytidine 5'-diphospho)-2-C-methyl-D-erythritol <=> 2-C-Methyl-D-erythritol 2,4-cyclodiphosphate. 2-Phospho-4-(cytidine 5'-diphospho)-2-C-methyl-D-erythritol <=> 2-C-Methyl-D-erythritol 2,4-cyclodiphosphate + CMP (R05637, EC 4.6.1.12). Catalysed by 2-C-methyl-D-erythritol 2,4-cyclodiphosphate synthase: ispF (QBE54_03640).
6) 2-C-Methyl-D-erythritol 2,4-cyclodiphosphate <=> 1-Hydroxy-2-methyl-2-butenyl 4-diphosphate. 2-C-Methyl-D-erythritol 2,4-cyclodiphosphate + 2 Reduced ferredoxin <=> 1-Hydroxy-2-methyl-2-butenyl 4-diphosphate + H2O + 2 Oxidized ferredoxin (R08689, EC 1.17.7.1). Catalysed by (E)-4-hydroxy-3-methylbut-2-enyl-diphosphate synthase: ispG (QBE54_06795). Alternatively: 1-Hydroxy-2-methyl-2-butenyl 4-diphosphate + H2O + Oxidized flavodoxin <=> 2-C-Methyl-D-erythritol 2,4-cyclodiphosphate + Reduced flavodoxin (R10859, EC 1.17.7.3). Catalysed by (E)-4-hydroxy-3-methylbut-2-enyl-diphosphate synthase: ispG.
7) 1-Hydroxy-2-methyl-2-butenyl 4-diphosphate <=> Isopentenyl diphosphate. 1-Hydroxy-2-methyl-2-butenyl 4-diphosphate + 2 Reduced ferredoxin + 2 H+ <=> Isopentenyl diphosphate + 2 Oxidized ferredoxin + H2O (R05884, EC 1.17.7.4). Catalysed by 4-hydroxy-3-methylbut-2-en-1-yl diphosphate reductase: ispH (QBE54_06860).
8) Isopentenyl diphosphate <=> Dimethylallyl diphosphate. Reaction R01123.

[Reaction sequence 8 (genes listed for only part of it)]
1) Ammonia <=> L-Glutamine. ATP + L-Glutamate + Ammonia <=> ADP + Orthophosphate + L-Glutamine (R00253, EC 6.3.1.2). Catalysed by glutamine synthetase: glnA (QBE54_04485).
2) L-Glutamine <=> Carbamoyl phosphate. 2 ATP + L-Glutamine + HCO3- + H2O <=> 2 ADP + Orthophosphate + L-Glutamate + Carbamoyl phosphate (R00575, EC 6.3.5.5). Catalysed by carbamoyl-phosphate synthase large subunit: carB (QBE54_05315); carbamoyl-phosphate synthase small subunit: carA (QBE54_05310).
3) Carbamoyl phosphate <=> L-Citrulline. Carbamoyl phosphate + L-Ornithine <=> Orthophosphate + L-Citrulline (R01398, EC 2.1.3.3). Catalysed by ornithine carbamoyltransferase: argF (QBE54_06430).
4) L-Citrulline <=> N-(L-Arginino)succinate. Reaction R01954.
5) N-(L-Arginino)succinate <=> L-Arginine. N-(L-Arginino)succinate <=> Fumarate + L-Arginine (R01086, EC 4.3.2.1). Catalysed by argininosuccinate lyase: argH (QBE54_04480).
6) L-Arginine <=> CO2 + Ammonia. Reaction R13308.

[Reaction sequence 9 (genes listed for only part of it)]
1) L-Aspartate <=> 4-Phospho-L-aspartate. Reaction R00480.
2) 4-Phospho-L-aspartate <=> L-Aspartate 4-semialdehyde. Reaction R02291 (QBE54_05975), as in step 2 of reaction sequence 3.
3) L-Aspartate 4-semialdehyde <=> L-Homoserine. Reaction R01773 or R01775.
4) L-Homoserine <=> O-Phospho-L-homoserine. ATP + L-Homoserine <=> ADP + O-Phospho-L-homoserine (R01771, EC 2.7.1.39). Catalysed by homoserine kinase: thrB (QBE54_05965).
5) O-Phospho-L-homoserine <=> L-Threonine. O-Phospho-L-homoserine + H2O <=> L-Threonine + Orthophosphate (R01466, EC 4.2.3.1). Catalysed by threonine synthase: thrC (QBE54_05960).

[Further reactions]
  L-Glutamate <=> L-Glutamyl-tRNA(Glu). tRNA(Glu) + L-Glutamate + ATP <=> L-Glutamyl-tRNA(Glu) + Diphosphate + AMP (R05578, EC 6.1.1.17). Catalysed by glutamyl-tRNA synthetase: gltX (QBE54_01730).
  Uroporphyrinogen III <=> Coproporphyrinogen III. Uroporphyrinogen III <=> Coproporphyrinogen III + 4 CO2 (R03197, EC 4.1.1.37). Catalysed by uroporphyrinogen decarboxylase: QBE54_07515.
  Glycine <=> L-Serine. 5,10-Methylenetetrahydrofolate + Glycine + H2O <=> Tetrahydrofolate + L-Serine (R00945, EC 2.1.2.1). Catalysed by glycine hydroxymethyltransferase: glyA (QBE54_02640).
  Hydroxypyruvate <=> D-Glycerate. D-Glycerate + NAD+ <=> Hydroxypyruvate + NADH + H+ (R01388, EC 1.1.1.26). Catalysed by glyoxylate reductase: gyaR (QBE54_10890).
  Glycine <=> Ammonia. Glycine + Tetrahydrofolate + NAD+ <=> 5,10-Methylenetetrahydrofolate + Ammonia + CO2 + NADH + H+ (R01221, EC 1.4.1.27). Catalysed by dihydrolipoyl dehydrogenase: lpdA (QBE54_04920); glycine cleavage system H protein: gcvH (QBE54_04930).
  Indoleglycerol phosphate <=> Indole. Indoleglycerol phosphate <=> Indole + D-Glyceraldehyde 3-phosphate (R02340, EC 4.2.1.20). Catalysed by tryptophan synthase alpha chain: trpA (QBE54_11155).
  L-Methionine <=> S-Adenosyl-L-methionine. Orthophosphate + Diphosphate + S-Adenosyl-L-methionine <=> ATP + L-Methionine + H2O (R00177, EC 2.5.1.6). Catalysed by S-adenosylmethionine synthetase: metK (QBE54_04150).
  ADP-glucose <=> Amylose. ADP-glucose + Amylose <=> ADP + Amylose (R02421, EC 2.4.1.21). Catalysed by starch synthase: QBE54_06540.
  Amylose <=> Starch (R02110, EC 2.4.1.18). Catalysed by 1,4-alpha-glucan branching enzyme: glgB (QBE54_00175).
  1-(2-Carboxyphenylamino)-1-deoxy-D-ribulose 5-phosphate <=> Indoleglycerol phosphate. 1-(2-Carboxyphenylamino)-1-deoxy-D-ribulose 5-phosphate <=> Indoleglycerol phosphate + CO2 + H2O (R03508, EC 4.1.1.48). Catalysed by indole-3-glycerol phosphate synthase: trpC (QBE54_11170).
  Indoleglycerol phosphate <=> L-Tryptophan. L-Serine + Indoleglycerol phosphate <=> L-Tryptophan + D-Glyceraldehyde 3-phosphate + H2O (R02722, EC 4.2.1.20). Catalysed by tryptophan synthase alpha chain: trpA.
  Chorismate <=> Prephenate (R01715, EC 5.4.99.5). Catalysed by chorismate mutase: aroH (QBE54_06875).
  Phenylpyruvate <=> L-Phenylalanine. L-Phenylalanine + 2-Oxoglutarate <=> Phenylpyruvate + L-Glutamate (R00694, EC 2.6.1.9). Catalysed by histidinol-phosphate aminotransferase: hisC.
  L-Ornithine <=> D-Ornithine (R00672, EC 5.1.1.12). Catalysed by ornithine racemase: QBE54_06425.
  O-Acetyl-L-serine + Hydrogen sulfide <=> L-Cysteine. O-Acetyl-L-serine + Hydrogen sulfide <=> L-Cysteine + Acetate (R00897, EC 2.5.1.47). Catalysed by cysteine synthase: cysK (QBE54_00530).
  trans,trans-Farnesyl diphosphate <=> di-trans,poly-cis-Undecaprenyl diphosphate. trans,trans-Farnesyl diphosphate + 8 Isopentenyl diphosphate <=> di-trans,poly-cis-Undecaprenyl diphosphate + 8 Diphosphate (R06447, EC 2.5.1.31). Catalysed by undecaprenyl diphosphate synthase: uppS (QBE54_06815).
  Acyl-carrier protein + Malonyl-CoA <=> Malonyl-[acyl-carrier protein]. Malonyl-CoA + Acyl-carrier protein <=> CoA + Malonyl-[acyl-carrier protein] (R01626, EC 2.3.1.39). Catalysed by [acyl-carrier-protein] S-malonyltransferase: fabD (QBE54_06255).
  Acetyl-CoA <=> Malonyl-CoA. ATP + Acetyl-CoA + HCO3- <=> ADP + Orthophosphate + Malonyl-CoA (R00742, EC 6.4.1.2). Catalysed by acetyl-CoA carboxylase, biotin carboxylase subunit: accC (QBE54_02135).
  cis-beta-D-Glucosyl-2-hydroxycinnamate <=> cis-2-Hydroxycinnamate. cis-beta-D-Glucosyl-2-hydroxycinnamate + H2O <=> cis-2-Hydroxycinnamate + D-Glucose (R04998, EC 3.2.1.21). Catalysed by beta-glucosidase: QBE54_09620.
  Malonyl-CoA <=> Dodecanoyl-[acyl-carrier protein]. Malonyl-CoA + Acetyl-CoA <=> Dodecanoyl-[acyl-carrier protein] (R11671). Catalysed by 3-oxoacyl-[acyl-carrier protein] reductase: QBE54_07975; [acyl-carrier-protein] S-malonyltransferase: fabD.
  Oxaloacetate <=> Phosphoenolpyruvate. ATP + Oxaloacetate <=> ADP + Phosphoenolpyruvate + CO2 (R00341, EC 4.1.1.49). Catalysed by phosphoenolpyruvate carboxykinase (ATP): pckA (QBE54_07365).
  Phosphoenolpyruvate + Glycerone <=> Pyruvate + Glycerone phosphate (R01012, EC 2.7.1.121). Catalysed by phosphoenolpyruvate---glycerone phosphotransferase subunit DhaK: dhaK (QBE54_08460), dhaK (QBE54_09260).
  Glycerone phosphate <=> sn-Glycerol 1-phosphate. sn-Glycerol 1-phosphate + NAD+ <=> Glycerone phosphate + NADH + H+ (R05679, EC 1.1.1.261). Catalysed by glycerol-1-phosphate dehydrogenase [NAD(P)+]: QBE54_05240.
  Glycerone phosphate <=> sn-Glycerol 1-phosphate. sn-Glycerol 1-phosphate + NADP+ <=> Glycerone phosphate + NADPH + H+ (R05680, EC 1.1.1.261). Catalysed by glycerol-1-phosphate dehydrogenase [NAD(P)+]: QBE54_05240.
  Pyruvate <=> Phosphoenolpyruvate. ATP + Pyruvate <=> ADP + Phosphoenolpyruvate (R00200, EC 2.7.1.40). Catalysed by pyruvate kinase: pyk (QBE54_11220).
  Pyruvate <=> Acetyl-CoA. Pyruvate + CoA + NAD+ <=> Acetyl-CoA + CO2 + NADH + H+ (R00209, EC 1.2.1.104). Catalysed by dihydrolipoyl dehydrogenase: lpdA.
  Pyruvate <=> Acetyl-CoA. 2 Reduced ferredoxin + Acetyl-CoA + CO2 + 2 H+ <=> 2 Oxidized ferredoxin + Pyruvate + CoA (R01196, EC 1.2.7.1, 1.2.7.11). Catalysed by pyruvate ferredoxin oxidoreductase alpha subunit: porA (QBE54_10740); pyruvate ferredoxin oxidoreductase beta subunit: QBE54_10735; 2-oxoglutarate/2-oxoacid ferredoxin oxidoreductase subunit alpha: QBE54_05325.
  Sinapyl alcohol <=> Syringyl lignin (R03919, EC 1.11.1.21). Catalysed by catalase-peroxidase: katG (QBE54_01230).
  L-Tyrosine <=> 3-(4-Hydroxyphenyl)pyruvate. L-Tyrosine + 2-Oxoglutarate <=> 3-(4-Hydroxyphenyl)pyruvate + L-Glutamate (R00734, EC 2.6.1.9). Catalysed by histidinol-phosphate aminotransferase: hisC.
  Coniferyl alcohol <=> Guaiacyl lignin (R02596, EC 1.11.1.21). Catalysed by catalase-peroxidase: katG.
  4-Coumaryl alcohol <=> p-Hydroxyphenyl lignin (R04007, EC 1.11.1.21). Catalysed by catalase-peroxidase: katG.
  Dimethylallyl diphosphate <=> tRNA containing 6-isopentenyladenosine. Dimethylallyl diphosphate + tRNA adenine <=> Diphosphate + tRNA containing 6-isopentenyladenosine (R01122, EC 2.5.1.75). Catalysed by tRNA dimethylallyltransferase: miaA (QBE54_06770).
  Dimethylallyl diphosphate <=> 1-Hydroxy-2-methyl-2-butenyl 4-diphosphate. Dimethylallyl diphosphate + 2 Oxidized ferredoxin + H2O <=> 1-Hydroxy-2-methyl-2-butenyl 4-diphosphate + 2 Reduced ferredoxin + 2 H+ (R08210, EC 1.17.7.4). Catalysed by 4-hydroxy-3-methylbut-2-en-1-yl diphosphate reductase: ispH.
  2-Oxoglutarate <=> Succinyl-CoA. 2 Reduced ferredoxin + Succinyl-CoA + CO2 + 2 H+ <=> 2 Oxidized ferredoxin + 2-Oxoglutarate + CoA (R01197, EC 1.2.7.11, 1.2.7.3). Catalysed by 2-oxoglutarate/2-oxoacid ferredoxin oxidoreductase subunit alpha: QBE54_05325.
  2-Oxoglutarate <=> Succinyl-CoA. 2-Oxoglutarate + CoA + NAD+ <=> Succinyl-CoA + CO2 + NADH + H+ (R08549, EC 1.2.1.105). Catalysed by dihydrolipoyl dehydrogenase: lpdA.
  L-Glutamate <=> 2-Oxoglutarate. 2 L-Glutamate + NADP+ <=> L-Glutamine + 2-Oxoglutarate + NADPH + H+ (R00114, EC 1.4.1.13). Catalysed by glutamate synthase (NADPH) small chain: gltA (QBE54_04915).
  L-Glutamate <=> L-Glutamyl 5-phosphate. ATP + L-Glutamate <=> ADP + L-Glutamyl 5-phosphate (R00239, EC 2.7.2.11). Catalysed by glutamate 5-kinase: proB (QBE54_04120).
  L-Glutamate <=> N-Acetyl-L-glutamate. Acetyl-CoA + L-Glutamate <=> CoA + N-Acetyl-L-glutamate (R00259, EC 2.3.1.1). Catalysed by glutamate N-acetyltransferase / amino-acid N-acetyltransferase: argJ (QBE54_04460).
  N-Acetyl-L-glutamate <=> N-Acetyl-L-glutamate 5-phosphate. ATP + N-Acetyl-L-glutamate <=> ADP + N-Acetyl-L-glutamate 5-phosphate (R02649, EC 2.7.2.8). Catalysed by acetylglutamate kinase: argB (QBE54_04465).
  Uroporphyrinogen I <=> Coproporphyrinogen I. Uroporphyrinogen I <=> Coproporphyrinogen I + 4 CO2 (R04972, EC 4.1.1.37). Catalysed by uroporphyrinogen decarboxylase: QBE54_07515.
  L-Serine <=> O-Phospho-L-serine. O-Phospho-L-serine + H2O <=> L-Serine + Orthophosphate (R00582, EC 3.1.3.3). Catalysed by phosphoserine phosphatase: cobC (QBE54_10535).
  O-Phospho-L-serine <=> 3-Phosphonooxypyruvate. O-Phospho-L-serine + 2-Oxoglutarate <=> 3-Phosphonooxypyruvate + L-Glutamate (R04173, EC 2.6.1.52). Catalysed by phosphoserine aminotransferase: serC (QBE54_04725).
  2-Oxo-5-methylthiopentanoic acid <=> Homomethionine. 2-Oxo-5-methylthiopentanoic acid + L-Amino acid <=> Homomethionine + 2-Oxo acid (R08622, EC 2.6.1.-). Catalysed by branched-chain amino acid aminotransferase: ilvE.
  2-Phospho-D-glycerate <=> Phosphoenolpyruvate. 2-Phospho-D-glycerate <=> Phosphoenolpyruvate + H2O (R00658, EC 4.2.1.11). Catalysed by enolase 1/2/3: eno (QBE54_11300).
  Ammonia <=> L-Glutamine. L-Glutamine + H2O <=> L-Glutamate + Ammonia (R00256, EC 3.5.1.2, 6.3.5.5). Catalysed by carbamoyl-phosphate synthase large subunit: carB; carbamoyl-phosphate synthase small subunit: carA; phosphoribosylformylglycinamidine synthase subunit PurQ / glutaminase: purQ (QBE54_02770).
  L-Proline <=> (S)-1-Pyrroline-5-carboxylate. L-Proline + NAD+ <=> (S)-1-Pyrroline-5-carboxylate + NADH + H+ (R01248, EC 1.5.1.2). Catalysed by pyrroline-5-carboxylate reductase: proC (QBE54_06125).
  L-Proline <=> (S)-1-Pyrroline-5-carboxylate. L-Proline + NADP+ <=> (S)-1-Pyrroline-5-carboxylate + NADPH + H+ (R01251, EC 1.5.1.2). Catalysed by pyrroline-5-carboxylate reductase: proC.
  ATP + Glycerol <=> ADP + sn-Glycerol 3-phosphate (R00847, EC 2.7.1.30). Catalysed by glycerol kinase: glpK (QBE54_01350), glpK (QBE54_10615).
  Links Glycerol and Glycerone. Glycerol + NAD+ <=> Glycerone + NADH + H+ (R01034, EC 1.1.1.6). Catalysed by glycerol dehydrogenase: QBE54_09315.
  N-Acetyl-L-glutamate 5-semialdehyde <=> N-Acetyl-L-glutamate 5-phosphate. N-Acetyl-L-glutamate 5-semialdehyde + Orthophosphate + NADP+ <=> N-Acetyl-L-glutamate 5-phosphate + NADPH + H+ (R03443, EC 1.2.1.38). Catalysed by N-acetyl-gamma-glutamyl-phosphate reductase: argC (QBE54_04455).
  S-Adenosylmethioninamine + Putrescine <=> Spermidine. S-Adenosylmethioninamine + Putrescine <=> 5'-Methylthioadenosine + Spermidine (R01920, EC 2.5.1.16). Catalysed by spermidine synthase: speE (QBE54_11140).
  sn-Glycerol 3-phosphate <=> 1-Acyl-sn-glycerol 3-phosphate. Acyl phosphate + sn-Glycerol 3-phosphate <=> 1-Acyl-sn-glycerol 3-phosphate + Orthophosphate (R12241, EC 2.3.1.275). Catalysed by acyl phosphate:glycerol-3-phosphate acyltransferase: plsY (QBE54_07450).
  D-Ribulose 5-phosphate <=> D-Xylulose 5-phosphate (R01529, EC 5.1.3.1). Catalysed by ribulose-phosphate 3-epimerase: rpe (QBE54_06200), rpe (QBE54_07290), rpe (QBE54_09220).
  D-Fructose 6-phosphate <=> D-Fructose 1,6-bisphosphate. ATP + D-Fructose 6-phosphate <=> ADP + D-Fructose 1,6-bisphosphate (R00756, EC 2.7.1.11). Catalysed by ATP-dependent phosphofructokinase / diphosphate-dependent phosphofructokinase: QBE54_00165, pfp (QBE54_06395).
  D-Glyceraldehyde 3-phosphate <=> Glycerone phosphate (R01015, EC 5.3.1.1). Catalysed by triosephosphate isomerase (TIM): tpiA (QBE54_06580).
  D-Glyceraldehyde 3-phosphate <=> 3-Phospho-D-glyceroyl phosphate. D-Glyceraldehyde 3-phosphate + Orthophosphate + NAD+ <=> 3-Phospho-D-glyceroyl phosphate + NADH + H+ (R01061, EC 1.2.1.12). Catalysed by glyceraldehyde 3-phosphate dehydrogenase (phosphorylating): gap (QBE54_06575).
  D-Glyceraldehyde 3-phosphate + D-Fructose 6-phosphate <=> D-Erythrose 4-phosphate + D-Xylulose 5-phosphate. D-Fructose 6-phosphate + D-Glyceraldehyde 3-phosphate <=> D-Erythrose 4-phosphate + D-Xylulose 5-phosphate (R01067, EC 2.2.1.1). Catalysed by transketolase: QBE54_03845.
  D-Glyceraldehyde 3-phosphate + Sedoheptulose 7-phosphate <=> D-Xylulose 5-phosphate + D-Ribose 5-phosphate. Sedoheptulose 7-phosphate + D-Glyceraldehyde 3-phosphate <=> D-Ribose 5-phosphate + D-Xylulose 5-phosphate (R01641, EC 2.2.1.1). Catalysed by transketolase: QBE54_03845.
  D-Ribose 5-phosphate <=> D-Ribulose 5-phosphate (R01056, EC 5.3.1.6). Catalysed by ribose 5-phosphate isomerase B: rpiB (QBE54_04555), rpiB (QBE54_09265), rpiB (QBE54_10395), rpiB (QBE54_10675).
  D-Glyceraldehyde 3-phosphate + Sedoheptulose 7-phosphate <=> D-Erythrose 4-phosphate + D-Fructose 6-phosphate. Sedoheptulose 7-phosphate + D-Glyceraldehyde 3-phosphate <=> D-Erythrose 4-phosphate + D-Fructose 6-phosphate (R08575, EC 2.2.1.2). Catalysed by transaldolase: fsa (QBE54_00190).
  D-Fructose 6-phosphate <=> D-Fructose 1,6-bisphosphate. Diphosphate + D-Fructose 6-phosphate <=> Orthophosphate + D-Fructose 1,6-bisphosphate (R00764, EC 2.7.1.90). Catalysed by ATP-dependent phosphofructokinase / diphosphate-dependent phosphofructokinase: QBE54_00165, pfp.
  2-Oxoadipate <=> Glutaryl-CoA. 2-Oxoadipate + CoA + NAD+ <=> Glutaryl-CoA + CO2 + NADH + H+ (R01933, EC 1.2.1.-). Catalysed by dihydrolipoyl dehydrogenase: lpdA.
  Indole <=> L-Tryptophan. L-Serine + Indole <=> L-Tryptophan + H2O (R00674, EC 4.2.1.20). Catalysed by tryptophan synthase alpha chain: trpA.
  S-Adenosyl-L-methionine <=> S-Adenosylmethioninamine. S-Adenosyl-L-methionine + H+ <=> S-Adenosylmethioninamine + CO2 (R00178, EC 4.1.1.50). Catalysed by S-adenosylmethionine decarboxylase: speD (QBE54_03290), speD (QBE54_11145).
  (S)-Malate <=> Fumarate. (S)-Malate <=> Fumarate + H2O (R01082, EC 4.2.1.2). Catalysed by fumarate hydratase subunit beta: QBE54_08735.
  beta-D-Glucose 6-phosphate <=> D-Glucono-1,5-lactone 6-phosphate. beta-D-Glucose 6-phosphate + NADP+ <=> D-Glucono-1,5-lactone 6-phosphate + NADPH + H+ (R02736, EC 1.1.1.363, 1.1.1.49). Catalysed by glucose-6-phosphate 1-dehydrogenase: QBE54_09370.
  6-Phospho-D-gluconate <=> D-Ribulose 5-phosphate. 6-Phospho-D-gluconate + NADP+ <=> D-Ribulose 5-phosphate + CO2 + NADPH + H+ (R01528, EC 1.1.1.44). Catalysed by 6-phosphogluconate dehydrogenase: gndA (QBE54_02320).
  6-Phospho-D-gluconate <=> D-Ribulose 5-phosphate. 6-Phospho-D-gluconate + NAD+ <=> D-Ribulose 5-phosphate + CO2 + NADH + H+ (R10221, EC 1.1.1.343). Catalysed by 6-phosphogluconate dehydrogenase: gndA.
  beta-D-Glucose 6-phosphate <=> D-Glucono-1,5-lactone 6-phosphate. beta-D-Glucose 6-phosphate + NAD+ <=> D-Glucono-1,5-lactone 6-phosphate + NADH + H+ (R10907, EC 1.1.1.363). Catalysed by glucose-6-phosphate 1-dehydrogenase: QBE54_09370.
  Starch <=> D-Glucose 1-phosphate. Starch + Orthophosphate <=> Amylose + D-Glucose 1-phosphate (R02111, EC 2.4.1.1). Catalysed by glycogen phosphorylase: glgP (QBE54_04870); 4-alpha-glucanotransferase: malQ (QBE54_03235).
  Aminofructose 6-phosphate <=> Iminoerythrose 4-phosphate. Aminofructose 6-phosphate + D-Ribose 5-phosphate <=> Iminoerythrose 4-phosphate + Sedoheptulose 7-phosphate (R06590, EC 2.2.1.1). Catalysed by transketolase: QBE54_03845.
  IMP <=> 1-(5'-Phosphoribosyl)-5-formamido-4-imidazolecarboxamide. IMP + H2O <=> 1-(5'-Phosphoribosyl)-5-formamido-4-imidazolecarboxamide (R01127, EC 3.5.4.10). Catalysed by phosphoribosylaminoimidazolecarboxamide formyltransferase / IMP cyclohydrolase: purH (QBE54_07140).
  Xanthosine 5'-phosphate <=> Xanthine. Xanthosine 5'-phosphate + Diphosphate <=> Xanthine + 5-Phospho-alpha-D-ribose 1-diphosphate (R02142, EC 2.4.2.8). Catalysed by hypoxanthine phosphoribosyltransferase: hpt (QBE54_01810), hpt (QBE54_05940).
  Xanthosine 5'-phosphate <=> Xanthosine. Xanthosine 5'-phosphate + H2O <=> Xanthosine + Orthophosphate (R02719, EC 3.1.3.5). Catalysed by 5'-nucleotidase: QBE54_01530; 5'/3'-nucleotidase: surE (QBE54_03345).
  Ethanol <=> Acetaldehyde. Ethanol + NAD+ <=> Acetaldehyde + NADH + H+ (R00754, EC 1.1.1.1). Catalysed by alcohol dehydrogenase, propanol-preferring: QBE54_10320.
  5-Phosphoribosylamine <=> 5-Phospho-alpha-D-ribose 1-diphosphate. 5-Phosphoribosylamine + Diphosphate + L-Glutamate <=> L-Glutamine + 5-Phospho-alpha-D-ribose 1-diphosphate + H2O (R01072, EC 2.4.2.14). Catalysed by amidophosphoribosyltransferase: purF (QBE54_02780).
  L-Leucine <=> 4-Methyl-2-oxopentanoate. L-Leucine + 2-Oxoglutarate <=> 4-Methyl-2-oxopentanoate + L-Glutamate (R01090, EC 2.6.1.42). Catalysed by branched-chain amino acid aminotransferase: ilvE.
  Prunasin <=> Mandelonitrile. Prunasin + H2O <=> Mandelonitrile + D-Glucose (R02558, EC 3.2.1.21). Catalysed by beta-glucosidase: QBE54_09620.
  Prunasin <=> Amygdalin. Prunasin + D-Glucose <=> Amygdalin + H2O (R02985, EC 3.2.1.21). Catalysed by beta-glucosidase: QBE54_09620.
  5-Phosphoribosylamine <=> 5'-Phosphoribosylglycinamide. ATP + 5-Phosphoribosylamine + Glycine <=> ADP + Orthophosphate + 5'-Phosphoribosylglycinamide (R04144, EC 6.3.4.13). Catalysed by phosphoribosylamine---glycine ligase: purD (QBE54_05385).
  5'-Phosphoribosylglycinamide <=> 5'-Phosphoribosyl-N-formylglycinamide. 10-Formyltetrahydrofolate + 5'-Phosphoribosylglycinamide <=> Tetrahydrofolate + 5'-Phosphoribosyl-N-formylglycinamide (R04325, EC 2.1.2.2). Catalysed by phosphoribosylglycinamide formyltransferase 1: purN (QBE54_05380).
  5'-Phosphoribosyl-N-formylglycinamide <=> 2-(Formamido)-N1-(5'-phosphoribosyl)acetamidine. ATP + 5'-Phosphoribosyl-N-formylglycinamide + L-Glutamine + H2O <=> ADP + Orthophosphate + 2-(Formamido)-N1-(5'-phosphoribosyl)acetamidine + L-Glutamate (R04463, EC 6.3.5.3). Catalysed by phosphoribosylformylglycinamidine synthase subunit PurS: purS (QBE54_02765); phosphoribosylformylglycinamidine synthase subunit PurQ / glutaminase: purQ; phosphoribosylformylglycinamidine synthase subunit PurL: purL (QBE54_02775).
  2-(Formamido)-N1-(5'-phosphoribosyl)acetamidine <=> Aminoimidazole ribotide. ATP + 2-(Formamido)-N1-(5'-phosphoribosyl)acetamidine <=> ADP + Orthophosphate + Aminoimidazole ribotide (R04208, EC 6.3.3.1). Catalysed by phosphoribosylformylglycinamidine cyclo-ligase: purM (QBE54_05375).
  5-Carboxyamino-1-(5-phospho-D-ribosyl)imidazole <=> 1-(5-Phospho-D-ribosyl)-5-amino-4-imidazolecarboxylate (R07405, EC 5.4.99.18). Catalysed by 5-(carboxyamino)imidazole ribonucleotide mutase: purE (QBE54_05555).
  1-(5-Phospho-D-ribosyl)-5-amino-4-imidazolecarboxylate <=> 1-(5'-Phosphoribosyl)-5-amino-4-(N-succinocarboxamide)-imidazole. ATP + 1-(5-Phospho-D-ribosyl)-5-amino-4-imidazolecarboxylate + L-Aspartate <=> ADP + Orthophosphate + 1-(5'-Phosphoribosyl)-5-amino-4-(N-succinocarboxamide)-imidazole (R04591, EC 6.3.2.6). Catalysed by phosphoribosylaminoimidazole-succinocarboxamide synthase: purC (QBE54_11120).
  1-(5'-Phosphoribosyl)-5-amino-4-(N-succinocarboxamide)-imidazole <=> 1-(5'-Phosphoribosyl)-5-amino-4-imidazolecarboxamide. 1-(5'-Phosphoribosyl)-5-amino-4-(N-succinocarboxamide)-imidazole <=> Fumarate + 1-(5'-Phosphoribosyl)-5-amino-4-imidazolecarboxamide (R04559, EC 4.3.2.2). Catalysed by adenylosuccinate lyase: purB (QBE54_05370).
  1-(5'-Phosphoribosyl)-5-amino-4-imidazolecarboxamide <=> 1-(5'-Phosphoribosyl)-5-formamido-4-imidazolecarboxamide. 10-Formyltetrahydrofolate + 1-(5'-Phosphoribosyl)-5-amino-4-imidazolecarboxamide <=> Tetrahydrofolate + 1-(5'-Phosphoribosyl)-5-formamido-4-imidazolecarboxamide (R04560, EC 2.1.2.3). Catalysed by phosphoribosylaminoimidazolecarboxamide formyltransferase / IMP cyclohydrolase: purH.
  UDP-glucose <=> D-Glucose 1-phosphate. UTP + D-Glucose 1-phosphate <=> Diphosphate + UDP-glucose (R00289, EC 2.7.7.9). Catalysed by UTP--glucose-1-phosphate uridylyltransferase: galU (QBE54_08900).
  (S)-3-Methyl-2-oxopentanoic acid + Enzyme N6-(lipoyl)lysine <=> [Dihydrolipoyllysine-residue (2-methylpropanoyl)transferase] S-(2-methylbutanoyl)dihydrolipoyllysine + CO2 (R04225, EC 1.2.4.4). Catalysed by 2-oxoisovalerate dehydrogenase E1 component: pdhA (QBE54_08990).
  Enzyme N6-(dihydrolipoyl)lysine + NAD+ <=> Enzyme N6-(lipoyl)lysine + NADH + H+ (R07618, EC 1.8.1.4). Catalysed by dihydrolipoyl dehydrogenase: lpdA.

[Other genes on the map]
  ppdK (QBE54_05730): pyruvate, orthophosphate dikinase [K01006; EC 2.7.9.1]
  plsX (QBE54_06245): phosphate acyltransferase [K03621; EC 2.3.1.274]

The pathway described above: Biosynthesis of secondary metabolites - Thermatribacter velox
KEGG pathway tvx01110
Class: Pathway map

[Modules complete in this genome]
  Lysine biosynthesis, DAP aminotransferase pathway, aspartate => lysine (M00527)
  Valine/isoleucine biosynthesis, pyruvate => valine / 2-oxobutanoate => isoleucine (M00019)
  Cysteine biosynthesis, serine => cysteine (M00021)
  Shikimate pathway, phosphoenolpyruvate + erythrose-4P => chorismate (M00022)
  Histidine biosynthesis, PRPP => histidine (M00026)
  Leucine biosynthesis, 2-oxoisovalerate => 2-oxoisocaproate (M00432)
  dTDP-L-Rha biosynthesis, Glc-1P => dTDP-L-Rha (M00793)
